One subsystem of SRR9275203.asm1 (Gibbons-Lab/2021_microbiome_course_data), a genome-scale metabolic model of an organism or community that the file does not name: 8 reactions and 15 genes.
The model file names no subsystems; reactions are grouped by the subsystem or pathway that their identifiers have in BiGG, VMH, KEGG or MetaCyc, so a group may be only a fragment of its pathway.

1. UDP N acetylglucosamine diphosphorylase, EC 2.7.7.23
   N-Acetyl-D-glucosamine 1-phosphate + H+ + UTP ⇌ Diphosphate + UDP-N-acetyl-D-galactosamine  (cytosol)
   Genes: k141_27_105

2. Glutamine synthetase, EC 6.3.1.2
   ATP + L-Glutamate + Ammonium → ADP + L-Glutamine + H+ + Phosphate  (cytosol)
   Genes: k141_21_16 or k141_52_169

3. Glutaminase, EC 1.4.1.13, 1.4.7.1, 3.5.1.2, 3.5.1.38, 4.3.3.6, 6.3.4.2, 6.3.5.2, 6.3.5.4, 6.3.5.5
   L-Glutamine + H2O → L-Glutamate + Ammonium  (cytosol)
   Genes: k141_38_134 or k141_38_135 or k141_48_135 or k141_48_68 or k141_52_114 or (k141_40_10 and k141_40_9)

4. Glutamate Decarboxylase, EC 4.1.1.15
   L-Glutamate + H+ → 4-Aminobutanoate + CO2  (cytosol)
   Genes: k141_17_2

5. Glutamate dehydrogenase  NAD, EC 1.4.1.2, 1.4.1.3, 1.4.1.4
   L-Glutamate + H2O + NAD+ ⇌ 2-Oxoglutarate + H+ + NADH + Ammonium  (cytosol)
   Genes: k141_74_27

6. Glutamate dehydrogenase (NADP), EC 1.4.1.13, 1.4.1.3, 1.4.1.4
   L-Glutamate + H2O + NADP+ ⇌ 2-Oxoglutarate + H+ + NADPH + Ammonium  (cytosol)
   Genes: k141_74_27 or (k141_48_69 and k141_74_65)

7. Glutamate synthase  NADH2, EC 1.4.1.14
   2-Oxoglutarate + L-Glutamine + H+ + NADH → 2 L-Glutamate + NAD+  (cytosol)
   Genes: k141_27_55 or k141_48_68 or k141_48_69 or (k141_48_68 and k141_48_69)

8. Glutamate synthase (NADPH), EC 1.4.1.13
   2-Oxoglutarate + L-Glutamine + H+ + NADPH → 2 L-Glutamate + NADP+  (cytosol)
   Genes: k141_27_55 or k141_48_68 or k141_48_69 or (k141_48_68 and k141_48_69) or (k141_48_69 and k141_74_65)

Subsystem: Glutamate metabolism